Pathway: Protein processing in endoplasmic reticulum - Bradyrhizobium japonicum USDA 6
KEGG pathway bju04141
Organism: Bradyrhizobium japonicum USDA 6 (Prokaryotes > Bacteria > Alphaproteobacteria > Bradyrhizobium)
The steps and any description are KEGG's general ones. This genome's genes are matched to them by orthology.
Only part of this genome's gene assignments is listed here.
Class: Genetic Information Processing > Folding, sorting and degradation

Genes
  BJ6T_15890: hypothetical protein [K04079]
